De Novo Triacylglycerol Biosynthesis TG(i-21:0/14:0/14:0) (SMP0111313, PW112356)

Organism: Bos taurus
Category: Metabolic

Description:
A triglyceride (TG, triacylglycerol, TAG, or triacylglyceride) is an ester derived from glycerol and three fatty acids. Triglycerides are the main constituents of body fat in humans and other animals, as well as vegetable fat. They are also present in the blood to enable the bidirectional transference of adipose fat and blood glucose from the liver, and are a major component of human skin oils (Wikipedia). De novo biosynthesis of triglycerides is also known as the phosphatidic acid pathway, and it is mainly associated with the liver and adipose tissue. All membrane-localized enzymes are coloured dark green in the image. First, dihydroxyacetone phosphate (or glycerone phosphate) from glycolysis is used by the cytosolic enzyme glycerol-3-phosphate dehydrogenase [NAD(+)] to synthesize sn-glycerol 3-phosphate. Second, the mitochondrial outer membrane enzyme glycerol-3-phosphate acyltransferase esterifies an acyl-group to the sn-1 position of sn-glycerol 3-phosphate to form 1-acyl-sn-glycerol 3-phosphate (lysophosphatidic acid or LPA). The next three steps are localized to the endoplasmic reticulum membrane. The enzyme 1-acyl-sn-glycerol-3-phosphate acyltransferase converts LPA into phosphatidic acid (1,2-diacyl-sn-glycerol 3-phosphate) by esterifying an acyl-group to the sn-2 position of the glycerol backbone. Next, magnesium-dependent phosphatidate phosphatase catalyzes the conversion of phosphatidic acid into diacylglycerol. Last, the enzyme diacylglycerol O-acyltransferase synthesizes triacylglycerol from diacylglycerol and a fatty acyl-CoA.

Steps:
1. NADH + Dihydroxyacetone phosphate + Hydrogen Ion => NAD + Glycerol 3-phosphate; enzyme: Glycerol-3-phosphate dehydrogenase [NAD(+)], cytoplasmic (GPD1)
2. Isoheneicosanoyl-CoA + Glycerol 3-phosphate => Coenzyme A + LPA(i-21:0/0:0); enzyme: Dihydroxyacetone phosphate acyltransferase (GNPAT)
3. Transport: LPA(i-21:0/0:0) [Mitochondrial Outer Membrane] => LPA(i-21:0/0:0) [Endoplasmic Reticulum Membrane]
4. LPA(i-21:0/0:0) + Tetradecanoyl-CoA => Coenzyme A + PA(i-21:0/14:0); enzyme: 1-acyl-sn-glycerol-3-phosphate acyltransferase alpha (AGPAT1)
5. Water + PA(i-21:0/14:0) => DG(i-21:0/14:0/0:0) + Phosphate; enzyme: Lipin 1 (LPIN1)
6. DG(i-21:0/14:0/0:0) + Tetradecanoyl-CoA => Coenzyme A + TG(i-21:0/14:0/14:0); enzyme: Diacylglycerol O-acyltransferase 1 (DGAT1)

Linked pathways:
Glycolysis via Dihydroxyacetone phosphate

Proteins:
Glycerol-3-phosphate dehydrogenase [NAD(+)], cytoplasmic (GPD1, Q5EA88); Dihydroxyacetone phosphate acyltransferase (GNPAT, A4IF87); Lipin 1 (LPIN1, E1BPE8); Diacylglycerol O-acyltransferase 1 (DGAT1, Q8MK44); 1-acyl-sn-glycerol-3-phosphate acyltransferase alpha (AGPAT1, Q95JH2)

Metabolites:
Coenzyme A; DG(i-21:0/14:0/0:0); Dihydroxyacetone phosphate; Glycerol 3-phosphate; Hydrogen Ion; Isoheneicosanoyl-CoA; LPA(i-21:0/0:0); NAD; NADH; PA(i-21:0/14:0); Phosphate; TG(i-21:0/14:0/14:0); Tetradecanoyl-CoA; Water